A KEGG organism pathway
Organism: Bradyrhizobium genosp. P (Prokaryotes > Bacteria > Alphaproteobacteria > Bradyrhizobium) (part 7 of 10)
Genes are placed on KEGG's reference pathway by orthology. The organism may not use every step.

[Further reactions]
  N(alpha)-Acetyl-L-2,4-diaminobutyrate <=> L-2,4-Diaminobutanoate. N(alpha)-Acetyl-L-2,4-diaminobutyrate + H2O <=> L-2,4-Diaminobutanoate + Acetate (R09801, EC 3.5.1.125). Catalysed by N2-acetyl-L-2,4-diaminobutanoate deacetylase: ACP2YO_13440.
  Prephenate <=> Phenylpyruvate. Prephenate <=> Phenylpyruvate + H2O + CO2 (R01373, EC 4.2.1.51, 4.2.1.91). Catalysed by cyclohexadienyl dehydratase: ACP2YO_24150, ACP2YO_24325; prephenate dehydratase: ACP2YO_04795.
  Phenylpyruvate <=> L-Phenylalanine. L-Phenylalanine + 2-Oxoglutarate <=> Phenylpyruvate + L-Glutamate (R00694, EC 2.6.1.1, 2.6.1.9). Catalysed by aspartate aminotransferase: ACP2YO_06925, ACP2YO_11915, ACP2YO_13600, ACP2YO_28180; histidinol-phosphate aminotransferase: ACP2YO_15650, hisC.
  Prephenate <=> 3-(4-Hydroxyphenyl)pyruvate. Prephenate + NAD+ <=> 3-(4-Hydroxyphenyl)pyruvate + CO2 + NADH + H+ (R01728, EC 1.3.1.12). Catalysed by cyclohexadieny/prephenate dehydrogenase: ACP2YO_44690.
  L-Arogenate <=> L-Tyrosine. L-Arogenate + NAD+ <=> L-Tyrosine + CO2 + NADH + H+ (R00732, EC 1.3.1.43). Catalysed by cyclohexadieny/prephenate dehydrogenase: ACP2YO_44690.
  Phthalate <=> cis-4,5-Dihydroxycyclohexa-1(6),2-diene-1,2-dicarboxylate. Phthalate + Oxygen + NADH + H+ <=> cis-4,5-Dihydroxycyclohexa-1(6),2-diene-1,2-dicarboxylate + NAD+ (R03630, EC 1.14.12.7). Catalysed by phthalate 4,5-dioxygenase: ACP2YO_47295.
  L-Arogenate <=> L-Phenylalanine. L-Arogenate <=> L-Phenylalanine + H2O + CO2 (R00691, EC 4.2.1.51, 4.2.1.91). Catalysed by cyclohexadienyl dehydratase: ACP2YO_24150, ACP2YO_24325; prephenate dehydratase: ACP2YO_04795.
  Terephthalate <=> (3S,4R)-3,4-Dihydroxycyclohexa-1,5-diene-1,4-dicarboxylate. Terephthalate + Oxygen + NADH + H+ <=> (3S,4R)-3,4-Dihydroxycyclohexa-1,5-diene-1,4-dicarboxylate + NAD+ (R05148, EC 1.14.12.15). Catalysed by terephthalate 1,2-dioxygenase oxygenase component alpha subunit: ACP2YO_09495.
  Methanol <=> Formaldehyde. Methanol + 2 Ferricytochrome cL <=> Formaldehyde + 2 Ferrocytochrome cL + 2 H+ (R01146, EC 1.1.2.10). Catalysed by lanthanide-dependent methanol dehydrogenase: ACP2YO_18835.
  UDP-glucuronate <=> UDP-D-galacturonate (R01385, EC 5.1.3.6). Catalysed by UDP-glucuronate 4-epimerase: ACP2YO_31020.
  UDP-N-acetyl-D-mannosamine <=> UDP-N-acetyl-D-mannosaminouronate. UDP-N-acetyl-D-mannosamine + 2 NAD+ + H2O <=> UDP-N-acetyl-D-mannosaminouronate + 2 NADH + 2 H+ (R03317, EC 1.1.1.336). Catalysed by UDP-N-acetyl-D-mannosaminuronic acid dehydrogenase: ACP2YO_15985.
  Hexadecanoic acid <=> Palmitoyl-CoA. ATP + Hexadecanoic acid + CoA <=> AMP + Palmitoyl-CoA + Diphosphate (R01280, EC 6.2.1.3). Catalysed by long-chain-fatty-acid---CoA ligase: ACP2YO_02545, ACP2YO_03190, ACP2YO_03235, ACP2YO_05580, ACP2YO_05875, ACP2YO_16295, ACP2YO_28240, ACP2YO_29870, ACP2YO_31740, ACP2YO_33485, ACP2YO_35385, pimA (ACP2YO_45595).
  Ubiquinone + NADH + H+ => Ubiquinol + NAD+. Ubiquinone + NADH + H+ + 4 H+ <=> Ubiquinol + NAD+ + 4 H+ (R11945, EC 7.1.1.2). Catalysed by NADH-quinone oxidoreductase subunit A: ACP2YO_22880; NADH-quinone oxidoreductase subunit B: ACP2YO_22885; NADH-quinone oxidoreductase subunit C: ACP2YO_22890; NADH-quinone oxidoreductase subunit D: ACP2YO_22895; NADH-quinone oxidoreductase subunit E: nuoE (ACP2YO_22905); NADH-quinone oxidoreductase subunit F: nuoF (ACP2YO_22915); NADH-quinone oxidoreductase subunit G: nuoG (ACP2YO_22925); NADH-quinone oxidoreductase subunit H: nuoH (ACP2YO_22930); NADH-quinone oxidoreductase subunit I: nuoI (ACP2YO_22935); NADH-quinone oxidoreductase subunit J: ACP2YO_22940; NADH-quinone oxidoreductase subunit K: nuoK (ACP2YO_22945); NADH-quinone oxidoreductase subunit L: nuoL (ACP2YO_22950); NADH-quinone oxidoreductase subunit M: ACP2YO_22955; NADH-quinone oxidoreductase subunit N: nuoN (ACP2YO_22960).
  D-Ribose 5-phosphate <=> 5-Phospho-alpha-D-ribose 1-diphosphate. ATP + D-Ribose 5-phosphate <=> AMP + 5-Phospho-alpha-D-ribose 1-diphosphate (R01049, EC 2.7.6.1). Catalysed by ribose-phosphate pyrophosphokinase: ACP2YO_40255.
  Thiosulfate <=> Sulfate. Thiosulfate + 5 H2O + 8 Ferricytochrome c <=> 2 Sulfate + 8 Ferrocytochrome c + 10 H+ (R10151). Catalysed by L-cysteine S-thiosulfotransferase: soxA (ACP2YO_03350), soxA (ACP2YO_32735); L-cysteine S-thiosulfotransferase: soxX (ACP2YO_03365), soxX (ACP2YO_32720); S-sulfosulfanyl-L-cysteine sulfohydrolase: soxB (ACP2YO_03340); sulfane dehydrogenase subunit SoxC: soxC (ACP2YO_28025); sulfur-oxidizing protein SoxY: soxY (ACP2YO_03360), ACP2YO_18720, ACP2YO_32725; sulfur-oxidizing protein SoxZ: soxZ (ACP2YO_03355), soxZ (ACP2YO_32730); S-disulfanyl-L-cysteine oxidoreductase SoxD: ACP2YO_28020.
  Anthranilate <=> Catechol. Anthranilate + Oxygen + NADH + H+ <=> Catechol + Ammonia + CO2 + NAD+ (R00823, EC 1.14.12.1). Catalysed by anthranilate 1,2-dioxygenase large subunit: ACP2YO_09330, ACP2YO_42385; anthranilate 1,2-dioxygenase small subunit: ACP2YO_09335, ACP2YO_09490, ACP2YO_42390.
  Anthranilate <=> Catechol. Anthranilate + Oxygen + NADPH + H+ <=> Catechol + Ammonia + CO2 + NADP+ (R00825, EC 1.14.12.1). Catalysed by anthranilate 1,2-dioxygenase large subunit: ACP2YO_09330, ACP2YO_42385; anthranilate 1,2-dioxygenase small subunit: ACP2YO_09335, ACP2YO_09490, ACP2YO_42390.
  Hydrogen sulfide <=> Sulfur. Hydrogen sulfide + 2 Ferricytochrome c <=> Sulfur + 2 Ferrocytochrome c + 2 H+ (R09499, EC 1.8.2.3). Catalysed by sulfide dehydrogenase [flavocytochrome c] flavoprotein chain: ACP2YO_32715.
  2-Oxoadipate <=> Glutaryl-CoA. 2-Oxoadipate + CoA + NAD+ <=> Glutaryl-CoA + CO2 + NADH + H+ (R01933, EC 1.2.1.-). Catalysed by dihydrolipoyl dehydrogenase: lpdA; 2-oxoglutarate dehydrogenase E2 component (dihydrolipoamide succinyltransferase): odhB.
  6-Deoxy-6-sulfo-D-fructose <=> 6-Deoxy-6-sulfo-D-fructose 1-phosphate. ATP + 6-Deoxy-6-sulfo-D-fructose <=> ADP + 6-Deoxy-6-sulfo-D-fructose 1-phosphate (R10970, EC 2.7.1.184). Catalysed by sulfofructose kinase: ACP2YO_03495.
  Malonyl-[acyl-carrier protein] + Hexadecanoyl-[acp] <=> 3-Oxostearoyl-[acp]. Hexadecanoyl-[acp] + Malonyl-[acyl-carrier protein] <=> 3-Oxostearoyl-[acp] + Acyl-carrier protein + CO2 (R07762, EC 2.3.1.179, 2.3.1.41). Catalysed by 3-oxoacyl-[acyl-carrier-protein] synthase I: fabB; 3-oxoacyl-[acyl-carrier-protein] synthase II: fabF, ACP2YO_28090, ACP2YO_28095.
  3-Oxostearoyl-[acp] <=> (3R)-3-Hydroxyoctadecanoyl-[acyl-carrier protein]. 3-Oxostearoyl-[acp] + NADPH + H+ <=> (3R)-3-Hydroxyoctadecanoyl-[acyl-carrier protein] + NADP+ (R07763, EC 1.1.1.100). Catalysed by 3-oxoacyl-[acyl-carrier protein] reductase: ACP2YO_05400, ACP2YO_05405, ACP2YO_08055, ACP2YO_19015, ACP2YO_21500, fabG, ACP2YO_28215, ACP2YO_28245, ACP2YO_29980, ACP2YO_29985, ACP2YO_33150, ACP2YO_37825, ACP2YO_39690, ACP2YO_43685, ACP2YO_44520, ACP2YO_44745.
  (3R)-3-Hydroxyoctadecanoyl-[acyl-carrier protein] <=> (2E)-Octadecenoyl-[acp]. (3R)-3-Hydroxyoctadecanoyl-[acyl-carrier protein] <=> (2E)-Octadecenoyl-[acp] + H2O (R07764, EC 2.3.1.-, 4.2.1.-). Catalysed by 3-hydroxyacyl-[acyl-carrier-protein] dehydratase: fabZ, ACP2YO_28085.
  (2E)-Octadecenoyl-[acp] <=> Octadecanoyl-[acyl-carrier protein]. (2E)-Octadecenoyl-[acp] + NADH + H+ <=> Octadecanoyl-[acyl-carrier protein] + NAD+ (R07765, EC 1.3.1.9). Catalysed by enoyl-[acyl-carrier protein] reductase I: fabI.
  Retinol <=> Retinal. Retinol + NAD+ <=> Retinal + NADH + H+ (R02124, EC 1.1.1.1). Catalysed by alcohol dehydrogenase: ACP2YO_02140; S-(hydroxymethyl)glutathione dehydrogenase / alcohol dehydrogenase: ACP2YO_18845, ACP2YO_29290, ACP2YO_45955; alcohol dehydrogenase, propanol-preferring: ACP2YO_26925, ACP2YO_32530.
  CoA <=> Acyl-carrier protein. CoA + Apo-[acyl-carrier protein] <=> Adenosine 3',5'-bisphosphate + Acyl-carrier protein (R01625, EC 2.7.8.7). Catalysed by holo-[acyl-carrier protein] synthase: acpS (ACP2YO_22210).
  Pantetheine 4'-phosphate <=> Dephospho-CoA. Dephospho-CoA + H2O <=> Pantetheine 4'-phosphate + AMP (R03036, EC 3.6.1.9). Catalysed by nucleoside triphosphate diphosphatase: mazG (ACP2YO_24690).
  Acetyl-CoA <=> Malonyl-CoA. Malonyl-CoA <=> Acetyl-CoA + CO2 (R00233, EC 4.1.1.9). Catalysed by malonyl-CoA decarboxylase: ACP2YO_38700.
  Acetoacetyl-CoA <=> Acetoacetate. Succinyl-CoA + Acetoacetate <=> Succinate + Acetoacetyl-CoA (R00410, EC 2.8.3.5). Catalysed by 3-oxoacid CoA-transferase subunit A: ACP2YO_06275; 3-oxoacid CoA-transferase subunit B: ACP2YO_06280.
  Acetoacetyl-CoA <=> Acetoacetate. ATP + Acetoacetate + CoA <=> AMP + Diphosphate + Acetoacetyl-CoA (R01357, EC 6.2.1.16). Catalysed by acetoacetyl-CoA synthetase: ACP2YO_02630, ACP2YO_42285.
  Acetoacetyl-CoA <=> (S)-3-Hydroxybutanoyl-CoA. (S)-3-Hydroxybutanoyl-CoA + NADP+ <=> Acetoacetyl-CoA + NADPH + H+ (R01976, EC 1.1.1.157). Catalysed by 3-hydroxybutyryl-CoA dehydrogenase: ACP2YO_05645, ACP2YO_24010, ACP2YO_29505, ACP2YO_33490.
  (S)-3-Hydroxybutanoyl-CoA <=> (R)-3-Hydroxybutanoyl-CoA (R03276, EC 5.1.2.3). Catalysed by 3-hydroxyacyl-CoA dehydrogenase / enoyl-CoA hydratase / 3-hydroxybutyryl-CoA epimerase: ACP2YO_10705, ACP2YO_45220.
  (R)-3-Hydroxybutanoyl-CoA <=> Poly-beta-hydroxybutyrate. n (R)-3-Hydroxybutanoyl-CoA <=> Poly-beta-hydroxybutyrate + n CoA (R04254, EC 2.3.1.304). Catalysed by poly[(R)-3-hydroxyalkanoate] polymerase subunit PhaC: ACP2YO_07750, ACP2YO_25640, ACP2YO_32035.
  Poly-beta-hydroxybutyrate <=> (R)-3-((R)-3-Hydroxybutanoyloxy)butanoate. Poly-beta-hydroxybutyrate + H2O <=> Poly[(R)-3-hydroxybutanoate]x + (R)-3-((R)-3-Hydroxybutanoyloxy)butanoate (R05118, EC 3.1.1.75). Catalysed by poly(3-hydroxybutyrate) depolymerase: ACP2YO_38660, ACP2YO_47430.
  Crotonoyl-CoA <=> Butanoyl-CoA. Butanoyl-CoA + NAD+ <=> Crotonoyl-CoA + NADH + H+ (R01171, EC 1.3.1.44). Catalysed by enoyl-[acyl-carrier protein] reductase / trans-2-enoyl-CoA reductase (NAD+): fabV.
  3-Oxopropanoate <=> beta-Alanine. L-Alanine + 3-Oxopropanoate <=> Pyruvate + beta-Alanine (R00907, EC 2.6.1.18). Catalysed by beta-alanine--pyruvate transaminase: ACP2YO_36825.
  3-Oxopropanoate <=> beta-Alanine. beta-Alanine + 2-Oxoglutarate <=> 3-Oxopropanoate + L-Glutamate (R00908, EC 2.6.1.19). Catalysed by 4-aminobutyrate aminotransferase / (S)-3-amino-2-methylpropionate transaminase / 5-aminovalerate transaminase: gabT.
  Methylmalonate <=> (R)-Methylmalonyl-CoA. Methylmalonate + CoA + ATP <=> (R)-Methylmalonyl-CoA + AMP + Diphosphate (R03383, EC 6.2.1.-). Catalysed by malonyl-CoA/methylmalonyl-CoA synthetase: ACP2YO_01885.
  Propanoyl-CoA <=> 2-Methylacetoacetyl-CoA. Propanoyl-CoA + Acetyl-CoA <=> CoA + 2-Methylacetoacetyl-CoA (R00927, EC 2.3.1.16). Catalysed by acetyl-CoA acyltransferase: ACP2YO_07020, ACP2YO_29850, ACP2YO_45905.
  2-Chloro-3-oxoadipate <=> 2,5-Dichloro-4-oxohex-2-enedioate. 2,5-Dichloro-4-oxohex-2-enedioate + 2 NADH + 2 H+ <=> 2-Chloro-3-oxoadipate + Hydrochloric acid + 2 NAD+ (R06848, EC 1.3.1.32). Catalysed by maleylacetate reductase: ACP2YO_03240, ACP2YO_08150, ACP2YO_09640, ACP2YO_29835, ACP2YO_39450.
  2,5-Dichloro-4-oxohex-2-enedioate <=> 2,5-Dichloro-carboxymethylenebut-2-en-4-olide. 2,5-Dichloro-carboxymethylenebut-2-en-4-olide + H2O <=> 2,5-Dichloro-4-oxohex-2-enedioate (R06835, EC 3.1.1.45). Catalysed by carboxymethylenebutenolidase: ACP2YO_10995, ACP2YO_18195, ACP2YO_40230, ACP2YO_47625, ACP2YO_47750.
  Fumarate <=> L-Aspartate. L-Aspartate <=> Fumarate + Ammonia (R00490, EC 4.3.1.1). Catalysed by aspartate ammonia-lyase: ACP2YO_46590.
  L-Glutamate <=> L-Glutamine. L-Glutamine + H2O <=> L-Glutamate + Ammonia (R00256, EC 3.5.1.2, 6.3.5.5). Catalysed by glutaminase: glsA (ACP2YO_27755), glsA (ACP2YO_41055); carbamoyl-phosphate synthase large subunit: carB; carbamoyl-phosphate synthase small subunit: carA; phosphoribosylformylglycinamidine synthase subunit PurQ / glutaminase: purQ.
  L-Glutamate <=> D-Glutamate (R00260, EC 5.1.1.3). Catalysed by glutamate racemase: murI (ACP2YO_17455).
  2-Oxoglutarate <=> L-Glutamate. 2 L-Glutamate + NADP+ <=> L-Glutamine + 2-Oxoglutarate + NADPH + H+ (R00114, EC 1.4.1.13). Catalysed by glutamate synthase (NADPH) large chain: gltB; glutamate synthase (NADPH) small chain: ACP2YO_09155.
  L-Glutamate <=> (S)-1-Pyrroline-5-carboxylate. (S)-1-Pyrroline-5-carboxylate + NAD+ + 2 H2O <=> L-Glutamate + NADH + H+ (R00707, EC 1.2.1.88). Catalysed by RHH-type transcriptional regulator, proline utilization regulon repressor / proline dehydrogenase / delta 1-pyrroline-5-carboxylate dehydrogenase: putA.
  Glyoxylate <=> 2-Hydroxy-3-oxopropanoate. 2 Glyoxylate <=> 2-Hydroxy-3-oxopropanoate + CO2 (R00013, EC 4.1.1.47). Catalysed by tartronate-semialdehyde synthase: gcl (ACP2YO_30310).
  Glyoxylate <=> Glycolate. Glycolate + NADP+ <=> Glyoxylate + NADPH + H+ (R00465, EC 1.1.1.79). Catalysed by glyoxylate/hydroxypyruvate reductase: ACP2YO_08910, ACP2YO_36635.
  (4R)-4-Hydroxy-2-oxoglutarate <=> L-erythro-4-Hydroxyglutamate. L-erythro-4-Hydroxyglutamate + 2-Oxoglutarate <=> (4R)-4-Hydroxy-2-oxoglutarate + L-Glutamate (R05052, EC 2.6.1.1). Catalysed by aspartate aminotransferase: ACP2YO_06925, ACP2YO_11915, ACP2YO_13600, ACP2YO_28180.
  L-erythro-4-Hydroxyglutamate <=> L-1-Pyrroline-3-hydroxy-5-carboxylate. L-1-Pyrroline-3-hydroxy-5-carboxylate + NAD+ + 2 H2O <=> L-erythro-4-Hydroxyglutamate + NADH + H+ (R04444, EC 1.2.1.88). Catalysed by RHH-type transcriptional regulator, proline utilization regulon repressor / proline dehydrogenase / delta 1-pyrroline-5-carboxylate dehydrogenase: putA.
  L-erythro-4-Hydroxyglutamate <=> L-1-Pyrroline-3-hydroxy-5-carboxylate. L-1-Pyrroline-3-hydroxy-5-carboxylate + NADP+ + 2 H2O <=> L-erythro-4-Hydroxyglutamate + NADPH + H+ (R04445, EC 1.2.1.88). Catalysed by RHH-type transcriptional regulator, proline utilization regulon repressor / proline dehydrogenase / delta 1-pyrroline-5-carboxylate dehydrogenase: putA.
  L-erythro-4-Hydroxyglutamate <=> L-4-Hydroxyglutamate semialdehyde. L-erythro-4-Hydroxyglutamate + NADH + H+ <=> L-4-Hydroxyglutamate semialdehyde + NAD+ + H2O (R05051, EC 1.2.1.88). Catalysed by RHH-type transcriptional regulator, proline utilization regulon repressor / proline dehydrogenase / delta 1-pyrroline-5-carboxylate dehydrogenase: putA.
  (4R)-4-Hydroxy-2-oxoglutarate <=> L-erythro-4-Hydroxyglutamate. D-Aspartate + (4R)-4-Hydroxy-2-oxoglutarate <=> Oxaloacetate + L-erythro-4-Hydroxyglutamate (R05053, EC 2.6.1.21). Catalysed by D-alanine transaminase: ACP2YO_41035.
  Glyoxylate <=> Glycolate. Glycolate + Acceptor <=> Glyoxylate + Reduced acceptor (R00476, EC 1.1.99.14). Catalysed by glycolate dehydrogenase FAD-linked subunit: ACP2YO_08795, ACP2YO_40775; glycolate dehydrogenase FAD-binding subunit: glcE, ACP2YO_40745; glycolate dehydrogenase iron-sulfur subunit: glcF.
  L-Serine + Glyoxylate <=> Glycine + Hydroxypyruvate. L-Serine + Pyruvate <=> Hydroxypyruvate + L-Alanine (R00585, EC 2.6.1.51). Catalysed by alanine-glyoxylate transaminase / serine-glyoxylate transaminase / serine-pyruvate transaminase: ACP2YO_02750, ACP2YO_15590, ACP2YO_15600, ACP2YO_42725.
  Pyridoxine <=> Pyridoxine phosphate. ATP + Pyridoxine <=> ADP + Pyridoxine phosphate (R01909, EC 2.7.1.35). Catalysed by pyridoxine kinase: pdxY (ACP2YO_26475).
  Hydroxypyruvate <=> 2-Hydroxy-3-oxopropanoate (R01394, EC 5.3.1.22). Catalysed by hydroxypyruvate isomerase: hyi (ACP2YO_30305).
  Glycine <=> L-Threonine. L-Threonine <=> Glycine + Acetaldehyde (R00751, EC 4.1.2.48). Catalysed by threonine aldolase: ACP2YO_13505, ACP2YO_13660, ACP2YO_17425.
  alpha-Aminopropiononitrile <=> Alanine. alpha-Aminopropiononitrile + 2 H2O <=> Alanine + Ammonia (R03542, EC 3.5.5.1). Catalysed by nitrilase: ACP2YO_21800.
  gamma-Amino-gamma-cyanobutanoate <=> Glutamate. gamma-Amino-gamma-cyanobutanoate + 2 H2O <=> Glutamate + Ammonia (R01887, EC 3.5.5.1). Catalysed by nitrilase: ACP2YO_21800.
  Oxaloacetate <=> Pyruvate. Oxaloacetate <=> Pyruvate + CO2 (R00217, EC 4.1.1.112). Catalysed by oxaloacetate decarboxylase: ACP2YO_21315.
  Pyruvate <=> (S)-Lactate. (S)-Lactate + 2 Ferricytochrome c <=> Pyruvate + 2 Ferrocytochrome c + 2 H+ (R00196, EC 1.1.2.3). Catalysed by L-lactate dehydrogenase (cytochrome): ACP2YO_06965, ACP2YO_07085.
  Acetate <=> Acetyl-CoA. ATP + Acetate + CoA <=> ADP + Acetyl-CoA + Orthophosphate (R00229, EC 6.2.1.13). Catalysed by acetate---CoA ligase (ADP-forming): ACP2YO_07505.
  Acetate <=> Acetyl adenylate. ATP + Acetate <=> Diphosphate + Acetyl adenylate (R00316, EC 6.2.1.1). Catalysed by acetyl-CoA synthetase: acs, ACP2YO_06705, ACP2YO_27655.
  Acetyl adenylate <=> Acetyl-CoA. Acetyl adenylate + CoA <=> AMP + Acetyl-CoA (R00236, EC 6.2.1.1). Catalysed by acetyl-CoA synthetase: acs, ACP2YO_06705, ACP2YO_27655.
  Acetaldehyde <=> Acetate. Acetaldehyde + NAD+ + H2O <=> Acetate + NADH + H+ (R00710, EC 1.2.1.3). Catalysed by aldehyde dehydrogenase (NAD+): ACP2YO_10205, ACP2YO_29950, ACP2YO_32300, ACP2YO_32395, ACP2YO_41145.
  Methylphosphonate <=> alpha-D-Ribose 1-methylphosphonate 5-triphosphate. ATP + Methylphosphonate <=> alpha-D-Ribose 1-methylphosphonate 5-triphosphate + Adenine (R10185, EC 2.7.8.37). Catalysed by alpha-D-ribose 1-methylphosphonate 5-triphosphate synthase subunit PhnL: phnL (ACP2YO_14320), phnL (ACP2YO_35125); alpha-D-ribose 1-methylphosphonate 5-triphosphate synthase subunit PhnI: ACP2YO_35140; alpha-D-ribose 1-methylphosphonate 5-triphosphate synthase subunit PhnH: phnH (ACP2YO_35145); alpha-D-ribose 1-methylphosphonate 5-triphosphate synthase subunit PhnG: phnG (ACP2YO_35150).
  alpha-D-Ribose 1-methylphosphonate 5-triphosphate <=> alpha-D-Ribose 1-methylphosphonate 5-phosphate. alpha-D-Ribose 1-methylphosphonate 5-triphosphate + H2O <=> alpha-D-Ribose 1-methylphosphonate 5-phosphate + Diphosphate (R10186, EC 3.6.1.63). Catalysed by alpha-D-ribose 1-methylphosphonate 5-triphosphate diphosphatase: ACP2YO_35120, ACP2YO_35185.
  alpha-D-Ribose 1-methylphosphonate 5-phosphate <=> alpha-D-Ribose 1,2-cyclic phosphate 5-phosphate. alpha-D-Ribose 1-methylphosphonate 5-phosphate + S-Adenosyl-L-methionine + Reduced acceptor <=> alpha-D-Ribose 1,2-cyclic phosphate 5-phosphate + Methane + L-Methionine + 5'-Deoxyadenosine + Acceptor (R10204, EC 4.7.1.1). Catalysed by alpha-D-ribose 1-methylphosphonate 5-phosphate C-P lyase: ACP2YO_35135.
  alpha-D-Ribose 1,2-cyclic phosphate 5-phosphate <=> D-Ribose 1,5-bisphosphate. alpha-D-Ribose 1,2-cyclic phosphate 5-phosphate + H2O <=> D-Ribose 1,5-bisphosphate (R10205, EC 3.1.4.55). Catalysed by phosphoribosyl 1,2-cyclic phosphate phosphodiesterase: ACP2YO_24630.
  D-Ribose 1,5-bisphosphate <=> 5-Phospho-alpha-D-ribose 1-diphosphate. D-Ribose 1,5-bisphosphate + ATP <=> 5-Phospho-alpha-D-ribose 1-diphosphate + ADP (R06836, EC 2.7.4.23). Catalysed by ribose 1,5-bisphosphokinase: ACP2YO_14310, phnN (ACP2YO_35115).
  Pyruvate <=> (R)-Lactate. (R)-Lactate + 2 Ferricytochrome c <=> Pyruvate + 2 Ferrocytochrome c + 2 H+ (R00197, EC 1.1.2.4). Catalysed by D-lactate dehydrogenase (cytochrome): ACP2YO_37900.
  Acetyl phosphate <=> Acetate. Acetyl phosphate + H2O <=> Acetate + Orthophosphate (R00317, EC 3.6.1.7). Catalysed by acylphosphatase: ACP2YO_21320.
  Pyruvate <=> L-Cysteine. L-Cysteine + H2O <=> Hydrogen sulfide + Pyruvate + Ammonia (R00782, EC 4.4.1.13). Catalysed by cysteine-S-conjugate beta-lyase: metC.
  L-Cystine <=> Thiocysteine. L-Cystine + H2O <=> Pyruvate + Ammonia + Thiocysteine (R02408, EC 4.4.1.13). Catalysed by cysteine-S-conjugate beta-lyase: metC.
  L-Cysteate <=> 3-Sulfopyruvate. L-Cysteate + 2-Oxoglutarate <=> 3-Sulfopyruvate + L-Glutamate (R02433, EC 2.6.1.1). Catalysed by aspartate aminotransferase: ACP2YO_06925, ACP2YO_11915, ACP2YO_13600, ACP2YO_28180.
  Pyruvate <=> D-Alanine. D-Alanine + 2-Oxoglutarate <=> Pyruvate + D-Glutamate (R01148, EC 2.6.1.21). Catalysed by D-alanine transaminase: ACP2YO_41035.
  D-Alanine <=> D-Alanyl-D-alanine. ATP + 2 D-Alanine <=> ADP + Orthophosphate + D-Alanyl-D-alanine (R01150, EC 6.3.2.4). Catalysed by D-alanine-D-alanine ligase: ACP2YO_38070.
  Pyruvate <=> D-Alanine. D-Amino acid + Pyruvate <=> 2-Oxo acid + D-Alanine (R01344, EC 2.6.1.21). Catalysed by D-alanine transaminase: ACP2YO_41035.
  Pyruvate <=> Mercaptopyruvate. Mercaptopyruvate + Thioredoxin <=> Hydrogen sulfide + Pyruvate + Thioredoxin disulfide (R03105, EC 2.8.1.2). Catalysed by thiosulfate/3-mercaptopyruvate sulfurtransferase: ACP2YO_17270, sseA (ACP2YO_38580), ACP2YO_47320.
  Pyruvate <=> Acetate. Pyruvate + Ubiquinone + H2O <=> Acetate + Ubiquinol + CO2 (R03145, EC 1.2.5.1). Catalysed by pyruvate dehydrogenase (quinone): ACP2YO_34370, poxB (ACP2YO_40785), ACP2YO_44145.
  3-Sulfinylpyruvate <=> 3-Sulfino-L-alanine. 3-Sulfino-L-alanine + 2-Oxoglutarate <=> 3-Sulfinylpyruvate + L-Glutamate (R02619, EC 2.6.1.1). Catalysed by aspartate aminotransferase: ACP2YO_06925, ACP2YO_11915, ACP2YO_13600, ACP2YO_28180.
  3-Sulfino-L-alanine <=> Sulfur dioxide. 3-Sulfino-L-alanine <=> L-Alanine + Sulfur dioxide (R00863, EC 4.1.1.12). Catalysed by aspartate 4-decarboxylase: aspD (ACP2YO_29030).
  L-Cysteine + [Enzyme]-cysteine <=> [Enzyme]-S-sulfanylcysteine. [Enzyme]-cysteine + L-Cysteine <=> [Enzyme]-S-sulfanylcysteine + L-Alanine (R07460, EC 2.8.1.7). Catalysed by cysteine desulfurase: nifS (ACP2YO_13175), ACP2YO_25770.
  Mercaptopyruvate <=> L-Cysteine. L-Cysteine + 2-Oxoglutarate <=> Mercaptopyruvate + Glutamate (R00896, EC 2.6.1.1). Catalysed by aspartate aminotransferase: ACP2YO_06925, ACP2YO_11915, ACP2YO_13600, ACP2YO_28180.
  Phosphoenolpyruvate <=> Pyruvate. Nucleoside triphosphate + Pyruvate <=> NDP + Phosphoenolpyruvate (R02320, EC 2.7.1.40). Catalysed by pyruvate kinase: pyk.
  Oxaloacetate <=> L-Aspartate. L-Aspartate + H2O + Oxygen <=> Oxaloacetate + Ammonia + Hydrogen peroxide (R00357, EC 1.4.3.16). Catalysed by L-aspartate oxidase: ACP2YO_22600.
  Glyoxylate <=> Glycolate. Glycolate + NAD+ <=> Glyoxylate + NADH + H+ (R00717, EC 1.1.1.26). Catalysed by glyoxylate reductase: ACP2YO_00365.
  2-Oxoglutarate <=> Succinyl-CoA. 2-Oxoglutarate + CoA + NAD+ <=> Succinyl-CoA + CO2 + NADH + H+ (R08549, EC 1.2.1.105). Catalysed by 2-oxoglutarate dehydrogenase E1 component: ACP2YO_02335; dihydrolipoyl dehydrogenase: lpdA; 2-oxoglutarate dehydrogenase E2 component (dihydrolipoamide succinyltransferase): odhB.
  D-Glutamate <=> D-Glutamine. D-Glutamine + H2O <=> D-Glutamate + Ammonia (R01579, EC 3.5.1.2). Catalysed by glutaminase: glsA; phosphoribosylformylglycinamidine synthase subunit PurQ / glutaminase: purQ.
  (3S)-Citramalyl-CoA <=> (S)-2-Methylmalate. Succinyl-CoA + (S)-2-Methylmalate <=> Succinate + (3S)-Citramalyl-CoA (R03154, EC 2.8.3.22). Catalysed by itaconate CoA-transferase: ACP2YO_39250.
  Long-chain acyl-[acyl-carrier protein] <=> 5'-Methylthioadenosine. Acyl-[acyl-carrier protein] + S-Adenosyl-L-methionine <=> Acyl-carrier protein + 5'-Methylthioadenosine + N-Acyl-L-homoserine lactone (R08940, EC 2.3.1.184). Catalysed by acyl homoserine lactone synthase: ACP2YO_12925.
  Succinate semialdehyde <=> 2,4-Dihydroxyhept-2-enedioate. Succinate semialdehyde + Pyruvate <=> 2,4-Dihydroxyhept-2-enedioate (R01647, EC 4.1.2.52). Catalysed by 4-hydroxy-2-oxoheptanedioate aldolase: ACP2YO_17440, ACP2YO_31595, ACP2YO_42465.
  2-Hydroxy-2,4-pentadienoate <=> 2-Hydroxy-6-oxonona-2,4-diene-1,9-dioate. 2-Hydroxy-2,4-pentadienoate + Succinate <=> 2-Hydroxy-6-oxonona-2,4-diene-1,9-dioate + H2O (R02603, EC 3.7.1.14). Catalysed by 2-hydroxy-6-oxonona-2,4-dienedioate hydrolase: ACP2YO_41965.
  2-Hydroxy-6-oxoocta-2,4,7-trienoate <=> 3-Vinylcatechol. 3-Vinylcatechol + Oxygen <=> 2-Hydroxy-6-oxoocta-2,4,7-trienoate (R05404, EC 1.13.11.2). Catalysed by catechol 2,3-dioxygenase: ACP2YO_03400.
  2-Methylpropanoyl-CoA <=> 2-Methylprop-2-enoyl-CoA. 2-Methylpropanoyl-CoA + Acceptor <=> 2-Methylprop-2-enoyl-CoA + Reduced acceptor (R02661, EC 1.3.8.7). Catalysed by acyl-CoA dehydrogenase: ACP2YO_03160, ACP2YO_06720, ACP2YO_18985, ACP2YO_27775, ACP2YO_29530, ACP2YO_31760, ACP2YO_31795, ACP2YO_33480, ACP2YO_35410, ACP2YO_39245, ACP2YO_39405, ACP2YO_40535, ACP2YO_46665.
  2-Methylprop-2-enoyl-CoA <=> (S)-3-Hydroxyisobutyryl-CoA. 2-Methylprop-2-enoyl-CoA + H2O <=> (S)-3-Hydroxyisobutyryl-CoA (R04224, EC 4.2.1.17). Catalysed by enoyl-CoA hydratase: ACP2YO_28705, ACP2YO_31335; 3-hydroxyacyl-CoA dehydrogenase / enoyl-CoA hydratase / 3-hydroxybutyryl-CoA epimerase: ACP2YO_10705, ACP2YO_45220.
  (S)-3-Hydroxyisobutyrate <=> (S)-Methylmalonate semialdehyde. (S)-3-Hydroxyisobutyrate + NAD+ <=> (S)-Methylmalonate semialdehyde + NADH + H+ (R05066, EC 1.1.1.31). Catalysed by 3-hydroxyisobutyrate dehydrogenase: mmsB (ACP2YO_27660).
  (S)-Methylmalonate semialdehyde <=> Propanoyl-CoA. (S)-Methylmalonate semialdehyde + CoA + NAD+ <=> Propanoyl-CoA + CO2 + NADH + H+ (R00935, EC 1.2.1.27). Catalysed by malonate-semialdehyde dehydrogenase (acetylating) / methylmalonate-semialdehyde dehydrogenase: ACP2YO_27675.
  (S)-Methylmalonate semialdehyde <=> Methylmalonate. (S)-Methylmalonate semialdehyde + NAD+ + H2O <=> Methylmalonate + NADH + H+ (R03869, EC 1.2.1.3). Catalysed by aldehyde dehydrogenase (NAD+): ACP2YO_10205, ACP2YO_29950, ACP2YO_32300, ACP2YO_32395, ACP2YO_41145.
  (S)-Methylmalonate semialdehyde <=> L-3-Aminoisobutanoate. L-Alanine + (S)-Methylmalonate semialdehyde <=> Pyruvate + L-3-Aminoisobutanoate (R04187, EC 2.6.1.18). Catalysed by beta-alanine--pyruvate transaminase: ACP2YO_36825.
  (S)-Methylmalonate semialdehyde <=> L-3-Aminoisobutanoate. L-3-Aminoisobutanoate + 2-Oxoglutarate <=> (S)-Methylmalonate semialdehyde + L-Glutamate (R04188, EC 2.6.1.22). Catalysed by 4-aminobutyrate aminotransferase / (S)-3-amino-2-methylpropionate transaminase / 5-aminovalerate transaminase: gabT.
  D-Phenylalanine <=> Phenylpyruvate. D-Phenylalanine + H2O + Quinone <=> Phenylpyruvate + Ammonia + Hydroquinone (R01374, EC 1.4.5.1). Catalysed by D-amino-acid dehydrogenase: ACP2YO_17880, ACP2YO_28170, ACP2YO_36820.
  Phenylpyruvate <=> 2-Hydroxyphenylacetate. Phenylpyruvate + Oxygen <=> 2-Hydroxyphenylacetate + CO2 (R01372, EC 1.13.11.27). Catalysed by 4-hydroxyphenylpyruvate dioxygenase: hppD.
  D-Phenylalanine <=> Phenylpyruvate. D-Phenylalanine + 2-Oxoglutarate <=> Phenylpyruvate + D-Glutamate (R01582, EC 2.6.1.21). Catalysed by D-alanine transaminase: ACP2YO_41035.
  2-Phenylacetamide <=> Phenylacetic acid. 2-Phenylacetamide + H2O <=> Phenylacetic acid + Ammonia (R02540, EC 3.5.1.4). Catalysed by amidase: ACP2YO_17125, ACP2YO_17705, ACP2YO_29730, ACP2YO_30565, ACP2YO_30605, ACP2YO_31915, ACP2YO_38725, ACP2YO_45945, ACP2YO_47040.
  Benzene-1,2,4-triol <=> 2-Maleylacetate. Benzene-1,2,4-triol + Oxygen <=> 2-Maleylacetate (R03891, EC 1.13.11.37). Catalysed by hydroxyquinol 1,2-dioxygenase: ACP2YO_08155, ACP2YO_32480.
  Benzene-1,2,4-triol <=> 3-Hydroxy-cis,cis-muconate. Benzene-1,2,4-triol + Oxygen <=> 3-Hydroxy-cis,cis-muconate (R04061, EC 1.13.11.37). Catalysed by hydroxyquinol 1,2-dioxygenase: ACP2YO_08155, ACP2YO_32480.
  2,5-Dihydroxybenzoate <=> Maleylpyruvate. 2,5-Dihydroxybenzoate + Oxygen <=> Maleylpyruvate (R02656, EC 1.13.11.4). Catalysed by gentisate 1,2-dioxygenase: gtdA (ACP2YO_14565), ACP2YO_29525, gtdA (ACP2YO_46515).
  3-Fumarylpyruvate <=> Fumarate + Pyruvate. 3-Fumarylpyruvate + H2O <=> Fumarate + Pyruvate (R01085, EC 3.7.1.20). Catalysed by fumarylpyruvate hydrolase: ACP2YO_16410, ACP2YO_19160, ACP2YO_23780.
  L-Phenylalanine <=> 2-Phenylacetamide. L-Phenylalanine + Oxygen <=> 2-Phenylacetamide + CO2 (R00698, EC 1.11.1.21). Catalysed by catalase-peroxidase: katG (ACP2YO_05760).
  Mandelonitrile <=> Prunasin. Prunasin + H2O <=> Mandelonitrile + D-Glucose (R02558, EC 3.2.1.21). Catalysed by beta-glucosidase: ACP2YO_39445.
  Prunasin <=> Amygdalin. Prunasin + D-Glucose <=> Amygdalin + H2O (R02985, EC 3.2.1.21). Catalysed by beta-glucosidase: ACP2YO_39445.
  Quercetin <=> Isoquercitrin. Isoquercitrin + H2O <=> Quercetin + beta-D-Glucose (R13065, EC 3.2.1.21). Catalysed by beta-glucosidase: ACP2YO_39445.
  Ferulate <=> Feruloyl-CoA. Ferulate + CoA + ATP <=> Feruloyl-CoA + Products of ATP breakdown (R05744, EC 6.2.1.34). Catalysed by trans-feruloyl-CoA synthase: ACP2YO_04525, ACP2YO_09545, ACP2YO_09600, ACP2YO_28695, ACP2YO_45700, ACP2YO_45885.
  4-Coumaryl alcohol <=> p-Hydroxyphenyl lignin (R04007, EC 1.11.1.21). Catalysed by catalase-peroxidase: katG.
  Coniferyl alcohol <=> Guaiacyl lignin (R02596, EC 1.11.1.21). Catalysed by catalase-peroxidase: katG.
  Sinapyl alcohol <=> Syringyl lignin (R03919, EC 1.11.1.21). Catalysed by catalase-peroxidase: katG.
  Itaconate <=> Itaconyl-CoA. ATP + Itaconate + CoA <=> ADP + Orthophosphate + Itaconyl-CoA (R02404, EC 6.2.1.5). Catalysed by succinyl-CoA synthetase alpha subunit: sucD; succinyl-CoA synthetase beta subunit: sucC.
  Itaconate <=> Itaconyl-CoA. Succinyl-CoA + Itaconate <=> Succinate + Itaconyl-CoA (R02407, EC 2.8.3.-). Catalysed by itaconate CoA-transferase: ACP2YO_39250.
  D-Ribulose 5-phosphate <=> D-Ribulose. ATP + D-Ribulose <=> ADP + D-Ribulose 5-phosphate (R01526, EC 2.7.1.47). Catalysed by D-ribulokinase: ACP2YO_09970; D-ribulokinase: ACP2YO_09855.
  D-Ribulose <=> Ribitol. Ribitol + NAD+ <=> D-Ribulose + NADH + H+ (R01895, EC 1.1.1.56). Catalysed by ribitol 2-dehydrogenase: ACP2YO_39480.
  GTP <=> GMP. GTP + H2O <=> GMP + Diphosphate (R00426, EC 3.6.1.9). Catalysed by nucleoside triphosphate diphosphatase: mazG.
  GTP <=> Guanosine 3'-diphosphate 5'-triphosphate. ATP + GTP <=> AMP + Guanosine 3'-diphosphate 5'-triphosphate (R00429, EC 2.7.6.5). Catalysed by GTP diphosphokinase / guanosine-3',5'-bis(diphosphate) 3'-diphosphatase: ACP2YO_22200.
  Guanosine 3'-diphosphate 5'-triphosphate <=> Guanosine 3',5'-bis(diphosphate). Guanosine 3'-diphosphate 5'-triphosphate + H2O <=> Guanosine 3',5'-bis(diphosphate) + Orthophosphate (R03409, EC 3.6.1.11, 3.6.1.40). Catalysed by exopolyphosphatase / guanosine-5'-triphosphate,3'-diphosphate pyrophosphatase: ppx (ACP2YO_26850), ACP2YO_27605.
  Guanosine 3',5'-bis(diphosphate) <=> GDP. Guanosine 3',5'-bis(diphosphate) + H2O <=> GDP + Diphosphate (R00336, EC 3.1.7.2). Catalysed by GTP diphosphokinase / guanosine-3',5'-bis(diphosphate) 3'-diphosphatase: ACP2YO_22200.
  GDP <=> GTP. GTP + Pyruvate <=> GDP + Phosphoenolpyruvate (R00430, EC 2.7.1.40). Catalysed by pyruvate kinase: pyk.

This pathway is Metabolic pathways - Bradyrhizobium genosp. P.
KEGG pathway bgep01100
